A KEGG organism pathway
Organism: Streptococcus pneumoniae Taiwan19F-14 (serotype 19F) (Prokaryotes > Bacteria > Bacilli > Streptococcus)
The steps and any description are KEGG's general ones. This genome's genes are matched to them by orthology.

[Reaction sequence 1]
1) 5-Phospho-alpha-D-ribose 1-diphosphate + L-Glutamine => 5-Phosphoribosylamine. 5-Phosphoribosylamine + Diphosphate + L-Glutamate <=> L-Glutamine + 5-Phospho-alpha-D-ribose 1-diphosphate + H2O (R01072, EC 2.4.2.14). Catalysed by amidophosphoribosyltransferase: purF (SPT_0085).
2) 5-Phosphoribosylamine => 5'-Phosphoribosylglycinamide. ATP + 5-Phosphoribosylamine + Glycine <=> ADP + Orthophosphate + 5'-Phosphoribosylglycinamide (R04144, EC 6.3.4.13). Catalysed by phosphoribosylamine---glycine ligase: purD (SPT_0090).
3) 5'-Phosphoribosylglycinamide => 5'-Phosphoribosyl-N-formylglycinamide. 10-Formyltetrahydrofolate + 5'-Phosphoribosylglycinamide <=> Tetrahydrofolate + 5'-Phosphoribosyl-N-formylglycinamide (R04325, EC 2.1.2.2). Catalysed by phosphoribosylglycinamide formyltransferase 1: purN (SPT_0087).
4) 5'-Phosphoribosyl-N-formylglycinamide => 2-(Formamido)-N1-(5'-phosphoribosyl)acetamidine. ATP + 5'-Phosphoribosyl-N-formylglycinamide + L-Glutamine + H2O <=> ADP + Orthophosphate + 2-(Formamido)-N1-(5'-phosphoribosyl)acetamidine + L-Glutamate (R04463, EC 6.3.5.3). Catalysed by phosphoribosylformylglycinamidine synthase: SPT_0084.
5) 2-(Formamido)-N1-(5'-phosphoribosyl)acetamidine => Aminoimidazole ribotide. ATP + 2-(Formamido)-N1-(5'-phosphoribosyl)acetamidine <=> ADP + Orthophosphate + Aminoimidazole ribotide (R04208, EC 6.3.3.1). Catalysed by phosphoribosylformylglycinamidine cyclo-ligase: purM (SPT_0086).
6) Aminoimidazole ribotide => 5-Carboxyamino-1-(5-phospho-D-ribosyl)imidazole. ATP + Aminoimidazole ribotide + HCO3- <=> ADP + Orthophosphate + 5-Carboxyamino-1-(5-phospho-D-ribosyl)imidazole (R07404, EC 6.3.4.18). Catalysed by 5-(carboxyamino)imidazole ribonucleotide synthase: purK (SPT_0092).
7) 5-Carboxyamino-1-(5-phospho-D-ribosyl)imidazole <=> 1-(5-Phospho-D-ribosyl)-5-amino-4-imidazolecarboxylate (R07405, EC 5.4.99.18). Catalysed by 5-(carboxyamino)imidazole ribonucleotide mutase: purE (SPT_0091).
8) 1-(5-Phospho-D-ribosyl)-5-amino-4-imidazolecarboxylate <=> 1-(5'-Phosphoribosyl)-5-amino-4-(N-succinocarboxamide)-imidazole. ATP + 1-(5-Phospho-D-ribosyl)-5-amino-4-imidazolecarboxylate + L-Aspartate <=> ADP + Orthophosphate + 1-(5'-Phosphoribosyl)-5-amino-4-(N-succinocarboxamide)-imidazole (R04591, EC 6.3.2.6). Catalysed by phosphoribosylaminoimidazole-succinocarboxamide synthase: purC (SPT_0082).
9) 1-(5'-Phosphoribosyl)-5-amino-4-(N-succinocarboxamide)-imidazole <=> 1-(5'-Phosphoribosyl)-5-amino-4-imidazolecarboxamide. 1-(5'-Phosphoribosyl)-5-amino-4-(N-succinocarboxamide)-imidazole <=> Fumarate + 1-(5'-Phosphoribosyl)-5-amino-4-imidazolecarboxamide (R04559, EC 4.3.2.2). Catalysed by adenylosuccinate lyase: purB (SPT_0094).
10) 1-(5'-Phosphoribosyl)-5-amino-4-imidazolecarboxamide => 1-(5'-Phosphoribosyl)-5-formamido-4-imidazolecarboxamide. 10-Formyltetrahydrofolate + 1-(5'-Phosphoribosyl)-5-amino-4-imidazolecarboxamide <=> Tetrahydrofolate + 1-(5'-Phosphoribosyl)-5-formamido-4-imidazolecarboxamide (R04560, EC 2.1.2.3). Catalysed by phosphoribosylaminoimidazolecarboxamide formyltransferase / IMP cyclohydrolase: purH (SPT_0089).
11) 1-(5'-Phosphoribosyl)-5-formamido-4-imidazolecarboxamide <=> IMP. IMP + H2O <=> 1-(5'-Phosphoribosyl)-5-formamido-4-imidazolecarboxamide (R01127, EC 3.5.4.10). Catalysed by phosphoribosylaminoimidazolecarboxamide formyltransferase / IMP cyclohydrolase: purH.

[Reaction sequence 2]
1) IMP => Xanthosine 5'-phosphate. IMP + NAD+ + H2O <=> Xanthosine 5'-phosphate + NADH + H+ (R01130, EC 1.1.1.205). Catalysed by IMP dehydrogenase: guaB (SPT_2246).
2) Xanthosine 5'-phosphate => GMP. ATP + Xanthosine 5'-phosphate + Ammonia <=> AMP + Diphosphate + GMP (R01230, EC 6.3.5.2). Catalysed by GMP synthase (glutamine-hydrolysing): SPT_0829. Alternatively: ATP + Xanthosine 5'-phosphate + L-Glutamine + H2O <=> AMP + Diphosphate + GMP + L-Glutamate (R01231, EC 6.3.5.2). Catalysed by GMP synthase (glutamine-hydrolysing): SPT_0829.
3) GMP <=> GDP. ATP + GMP <=> ADP + GDP (R00332, EC 2.7.4.8). Catalysed by guanylate kinase: gmk (SPT_1676).
4) GDP <=> GTP. ATP + GDP <=> ADP + GTP (R00330, EC 2.7.4.6). Catalysed by nucleoside-diphosphate kinase: SPT_1936.

[Reaction sequence 3]
1) IMP => N6-(1,2-Dicarboxyethyl)-AMP. GTP + IMP + L-Aspartate <=> GDP + Orthophosphate + N6-(1,2-Dicarboxyethyl)-AMP (R01135, EC 6.3.4.4). Catalysed by adenylosuccinate synthase: purA (SPT_0059).
2) N6-(1,2-Dicarboxyethyl)-AMP => AMP. N6-(1,2-Dicarboxyethyl)-AMP <=> Fumarate + AMP (R01083, EC 4.3.2.2). Catalysed by adenylosuccinate lyase: purB.
3) AMP <=> ADP. ATP + AMP <=> 2 ADP (R00127, EC 2.7.4.3). Catalysed by adenylate kinase: SPT_0277.
4) ADP <=> ATP. ATP + NDP <=> ADP + Nucleoside triphosphate (R00331, EC 2.7.4.6). Catalysed by nucleoside-diphosphate kinase: SPT_1936.

[Reaction sequence 4]
1) ADP => dADP. dADP + Thioredoxin disulfide + H2O <=> Thioredoxin + ADP (R02017, EC 1.17.4.1). Catalysed by ribonucleoside-diphosphate reductase alpha chain: SPT_1044; ribonucleoside-diphosphate reductase beta chain: SPT_1043.
2) dADP <=> dATP. ATP + dADP <=> ADP + dATP (R01137, EC 2.7.4.6). Catalysed by nucleoside-diphosphate kinase: SPT_1936.
3) New starting compound: GDP => dGDP. dGDP + Thioredoxin disulfide + H2O <=> GDP + Thioredoxin (R02019, EC 1.17.4.1). Catalysed by ribonucleoside-diphosphate reductase alpha chain: SPT_1044; ribonucleoside-diphosphate reductase beta chain: SPT_1043.
4) dGDP <=> dGTP. ATP + dGDP <=> ADP + dGTP (R01857, EC 2.7.4.6). Catalysed by nucleoside-diphosphate kinase: SPT_1936.
5) New starting compound: CDP => dCDP. dCDP + Thioredoxin disulfide + H2O <=> Thioredoxin + CDP (R02024, EC 1.17.4.1). Catalysed by ribonucleoside-diphosphate reductase alpha chain: SPT_1044; ribonucleoside-diphosphate reductase beta chain: SPT_1043.
6) dCDP => dCTP. ATP + dCDP <=> ADP + dCTP (R02326, EC 2.7.4.6). Catalysed by nucleoside-diphosphate kinase: SPT_1936.
7) New starting compound: UDP => dUDP. dUDP + Thioredoxin disulfide + H2O <=> Thioredoxin + UDP (R02018, EC 1.17.4.1). Catalysed by ribonucleoside-diphosphate reductase alpha chain: SPT_1044; ribonucleoside-diphosphate reductase beta chain: SPT_1043.
8) dUDP => dUTP. ATP + dUDP <=> ADP + dUTP (R02331, EC 2.7.4.6). Catalysed by nucleoside-diphosphate kinase: SPT_1936.

[Further reactions]
Inosine <=> Hypoxanthine. Inosine + Orthophosphate <=> Hypoxanthine + alpha-D-Ribose 1-phosphate (R01863, EC 2.4.2.1). Catalysed by purine-nucleoside phosphorylase: SPT_1371; purine-nucleoside phosphorylase: deoD (SPT_1367).
Guanosine <=> Guanine. Guanosine + Orthophosphate <=> Guanine + alpha-D-Ribose 1-phosphate (R02147, EC 2.4.2.1). Catalysed by purine-nucleoside phosphorylase: SPT_1371; purine-nucleoside phosphorylase: deoD.
D-Ribose 5-phosphate => 5-Phospho-alpha-D-ribose 1-diphosphate. ATP + D-Ribose 5-phosphate <=> AMP + 5-Phospho-alpha-D-ribose 1-diphosphate (R01049, EC 2.7.6.1). Catalysed by ribose-phosphate pyrophosphokinase: SPT_0066, SPT_1140.
1-(5'-Phosphoribosyl)-5-amino-4-imidazolecarboxamide <=> 5-Amino-4-imidazolecarboxyamide. 1-(5'-Phosphoribosyl)-5-amino-4-imidazolecarboxamide + Diphosphate <=> 5-Amino-4-imidazolecarboxyamide + 5-Phospho-alpha-D-ribose 1-diphosphate (R04378, EC 2.4.2.7). Catalysed by adenine phosphoribosyltransferase: apt (SPT_1517).
Hypoxanthine => IMP. IMP + Diphosphate <=> Hypoxanthine + 5-Phospho-alpha-D-ribose 1-diphosphate (R01132, EC 2.4.2.8). Catalysed by hypoxanthine phosphoribosyltransferase: hpt (SPT_0046).
Adenine <=> Deoxyadenosine. Deoxyadenosine + Orthophosphate <=> Adenine + 2-Deoxy-D-ribose 1-phosphate (R02557, EC 2.4.2.1). Catalysed by purine-nucleoside phosphorylase: SPT_1371; purine-nucleoside phosphorylase: deoD.
dAMP <=> dADP. ATP + dAMP <=> ADP + dADP (R01547, EC 2.7.4.3). Catalysed by adenylate kinase: SPT_0277.
Deoxyinosine <=> Hypoxanthine. Deoxyinosine + Orthophosphate <=> Hypoxanthine + 2-Deoxy-D-ribose 1-phosphate (R02748, EC 2.4.2.1). Catalysed by purine-nucleoside phosphorylase: SPT_1371; purine-nucleoside phosphorylase: deoD.
AMP <=> Adenine. AMP + Diphosphate <=> Adenine + 5-Phospho-alpha-D-ribose 1-diphosphate (R00190, EC 2.4.2.7). Catalysed by adenine phosphoribosyltransferase: apt.
Adenosine <=> Adenine. Adenosine + Orthophosphate <=> Adenine + alpha-D-Ribose 1-phosphate (R01561, EC 2.4.2.1). Catalysed by purine-nucleoside phosphorylase: SPT_1371; purine-nucleoside phosphorylase: deoD.
Xanthine => Xanthosine 5'-phosphate. Xanthosine 5'-phosphate + Diphosphate <=> Xanthine + 5-Phospho-alpha-D-ribose 1-diphosphate (R02142, EC 2.4.2.22, 2.4.2.8). Catalysed by hypoxanthine phosphoribosyltransferase: hpt; xanthine phosphoribosyltransferase: xpt (SPT_1764).
Xanthosine <=> Xanthine. Xanthosine + Orthophosphate <=> Xanthine + alpha-D-Ribose 1-phosphate (R02297, EC 2.4.2.1). Catalysed by purine-nucleoside phosphorylase: SPT_1371; purine-nucleoside phosphorylase: deoD.
Carbamoyl phosphate => HCO3- + Ammonia. ATP + Ammonia + HCO3- <=> ADP + Carbamoyl phosphate + H2O (R00150, EC 2.7.2.2). Catalysed by carbamate kinase: arcC (SPT_2162).
P1,P4-Bis(5'-adenosyl)tetraphosphate => ADP. P1,P4-Bis(5'-adenosyl)tetraphosphate + H2O <=> 2 ADP (R00125, EC 3.6.1.41). Catalysed by bis(5'-nucleosyl)-tetraphosphatase (symmetrical): SPT_1684.
ATP => dATP. ATP + Formate <=> dATP + CO2 + H2O (R11634, EC 1.1.98.6). Catalysed by ribonucleoside-triphosphate reductase (formate): nrdD (SPT_0249).
GMP => IMP. IMP + Ammonia + NADP+ <=> GMP + NADPH + H+ (R01134, EC 1.7.1.7). Catalysed by GMP reductase: guaC (SPT_0979).
Guanine => GMP. GMP + Diphosphate <=> Guanine + 5-Phospho-alpha-D-ribose 1-diphosphate (R01229, EC 2.4.2.22, 2.4.2.8). Catalysed by hypoxanthine phosphoribosyltransferase: hpt; xanthine phosphoribosyltransferase: xpt.
dGTP => dGMP. dGTP + H2O <=> dGMP + Diphosphate (R01855, EC 3.6.1.-). Catalysed by XTP/dITP diphosphohydrolase: SPT_1797.
dGMP <=> dGDP. ATP + dGMP <=> ADP + dGDP (R02090, EC 2.7.4.8). Catalysed by guanylate kinase: gmk.
N6-Succino-2-amino-2'-deoxyadenylate => dZMP. N6-Succino-2-amino-2'-deoxyadenylate <=> dZMP + Fumarate (R12851, EC 4.3.2.2). Catalysed by adenylosuccinate lyase: purB.
dZMP => dZDP. dZMP + ATP <=> dZDP + ADP (R12852, EC 2.7.4.8). Catalysed by guanylate kinase: gmk.
dZDP => dZTP. dZDP + ATP <=> dZTP + ADP (R12853, EC 2.7.4.6). Catalysed by nucleoside-diphosphate kinase: SPT_1936.
Deoxyguanosine <=> Guanine. Deoxyguanosine + Orthophosphate <=> Guanine + 2-Deoxy-D-ribose 1-phosphate (R01969, EC 2.4.2.1). Catalysed by purine-nucleoside phosphorylase: SPT_1371; purine-nucleoside phosphorylase: deoD.
GTP => Guanosine 3'-diphosphate 5'-triphosphate. ATP + GTP <=> AMP + Guanosine 3'-diphosphate 5'-triphosphate (R00429, EC 2.7.6.5). Catalysed by GTP diphosphokinase / guanosine-3',5'-bis(diphosphate) 3'-diphosphatase: spoT (SPT_1585); GTP pyrophosphokinase: SPT_1142.
Guanosine 3',5'-bis(diphosphate) <=> GDP. Guanosine 3',5'-bis(diphosphate) + H2O <=> GDP + Diphosphate (R00336, EC 3.1.7.2). Catalysed by GTP diphosphokinase / guanosine-3',5'-bis(diphosphate) 3'-diphosphatase: spoT.
GTP => dGTP. GTP + Formate <=> dGTP + CO2 + H2O (R11633, EC 1.1.98.6). Catalysed by ribonucleoside-triphosphate reductase (formate): nrdD.
IDP <=> ITP. ATP + IDP <=> ADP + ITP (R00722, EC 2.7.4.6). Catalysed by nucleoside-diphosphate kinase: SPT_1936.
ITP => IMP. ITP + H2O <=> IMP + Diphosphate (R00720, EC 3.6.1.66). Catalysed by XTP/dITP diphosphohydrolase: SPT_1797.
ADP-ribose => D-Ribose 5-phosphate. ADP-ribose + H2O <=> AMP + D-Ribose 5-phosphate (R01054, EC 3.6.1.13, 3.6.1.-). Catalysed by ADP-ribose diphosphatase: SPT_1215.
alpha-D-Ribose 1-phosphate <=> D-Ribose 5-phosphate (R01057, EC 5.4.2.2, 5.4.2.7). Catalysed by phosphoglucomutase: SPT_1435; phosphopentomutase: deoB (SPT_1373).
XTP => Xanthosine 5'-phosphate. XTP + H2O <=> Xanthosine 5'-phosphate + Diphosphate (R02720, EC 3.6.1.66). Catalysed by XTP/dITP diphosphohydrolase: SPT_1797.
dIDP <=> dITP. ATP + dIDP <=> ADP + dITP (R03530, EC 2.7.4.6). Catalysed by nucleoside-diphosphate kinase: SPT_1936.
dITP => 2'-Deoxyinosine 5'-phosphate. dITP + H2O <=> 2'-Deoxyinosine 5'-phosphate + Diphosphate (R03531, EC 3.6.1.66). Catalysed by XTP/dITP diphosphohydrolase: SPT_1797.

This pathway is Purine metabolism - Streptococcus pneumoniae Taiwan19F-14 (serotype 19F).
KEGG pathway snt00230
Class: Metabolism > Nucleotide metabolism

[Modules complete in this genome]
De novo purine biosynthesis, PRPP + glutamine => IMP (M00048)
Adenine ribonucleotide biosynthesis, IMP => ADP,ATP (M00049)
Guanine ribonucleotide biosynthesis, IMP => GDP,GTP (M00050)
Deoxyribonucleotide biosynthesis, ADP/GDP/CDP/UDP => dATP/dGTP/dCTP/dUTP (M00053)
PRPP biosynthesis, ribose-5P => PRPP (M00005)
